Pathway: Biosynthesis of amino acids - Escherichia coli BL21-Gold(DE3)pLysS AG
KEGG pathway ebd01230
Organism: Escherichia coli BL21-Gold(DE3)pLysS AG (Prokaryotes > Bacteria > Enterobacteria > Escherichia)
Genes are placed on KEGG's reference pathway by orthology. The organism may not use every step.
Class: Pathway map

## Valine/isoleucine biosynthesis, pyruvate => valine / 2-oxobutanoate => isoleucine (module M00019, complete in this genome)
(1) Pyruvate => (S)-2-Acetolactate. (S)-2-Acetolactate + CO2 <=> 2 Pyruvate (R00226, EC 2.2.1.6). Catalysed by acetolactate synthase I/II/III large subunit: ECBD_0032, ECBD_3539, ECBD_4271; acetolactate synthase I/III small subunit: ECBD_0033, ECBD_3538; acetolactate synthase II small subunit: ECBD_4270.
(2) (S)-2-Acetolactate <=> 3-Hydroxy-3-methyl-2-oxobutanoic acid (R05071, EC 1.1.1.86). Catalysed by ketol-acid reductoisomerase: ECBD_4265.
(3) 3-Hydroxy-3-methyl-2-oxobutanoic acid => (R)-2,3-Dihydroxy-3-methylbutanoate. (R)-2,3-Dihydroxy-3-methylbutanoate + NADP+ <=> 3-Hydroxy-3-methyl-2-oxobutanoic acid + NADPH + H+ (R04440, EC 1.1.1.86). Catalysed by ketol-acid reductoisomerase: ECBD_4265.
- Alternative to steps 2-3: (S)-2-Acetolactate => (R)-2,3-Dihydroxy-3-methylbutanoate. (R)-2,3-Dihydroxy-3-methylbutanoate + NADP+ <=> (S)-2-Acetolactate + NADPH + H+ (R04439, EC 1.1.1.86). Catalysed by ketol-acid reductoisomerase: ECBD_4265.
(4) (R)-2,3-Dihydroxy-3-methylbutanoate => 3-Methyl-2-oxobutanoic acid. (R)-2,3-Dihydroxy-3-methylbutanoate <=> 3-Methyl-2-oxobutanoic acid + H2O (R04441, EC 4.2.1.9). Catalysed by dihydroxy-acid dehydratase: ECBD_4268.
(5) 3-Methyl-2-oxobutanoic acid <=> L-Valine. L-Valine + 2-Oxoglutarate <=> 3-Methyl-2-oxobutanoic acid + L-Glutamate (R01214, EC 2.6.1.42). Catalysed by branched-chain amino acid aminotransferase: ECBD_4269.
(6) New starting compound: 2-Oxobutanoate => (S)-2-Aceto-2-hydroxybutanoate. Pyruvate + 2-Oxobutanoate <=> (S)-2-Aceto-2-hydroxybutanoate + CO2 (R08648, EC 2.2.1.6). Catalysed by acetolactate synthase I/II/III large subunit: ECBD_0032, ECBD_3539, ECBD_4271; acetolactate synthase I/III small subunit: ECBD_0033, ECBD_3538; acetolactate synthase II small subunit: ECBD_4270.
(7) (S)-2-Aceto-2-hydroxybutanoate <=> (R)-3-Hydroxy-3-methyl-2-oxopentanoate (R05069, EC 1.1.1.86). Catalysed by ketol-acid reductoisomerase: ECBD_4265.
(8) (R)-3-Hydroxy-3-methyl-2-oxopentanoate => (R)-2,3-Dihydroxy-3-methylpentanoate. (R)-2,3-Dihydroxy-3-methylpentanoate + NADP+ <=> (R)-3-Hydroxy-3-methyl-2-oxopentanoate + NADPH + H+ (R05068, EC 1.1.1.86). Catalysed by ketol-acid reductoisomerase: ECBD_4265.
(9) (R)-2,3-Dihydroxy-3-methylpentanoate => (S)-3-Methyl-2-oxopentanoic acid. (R)-2,3-Dihydroxy-3-methylpentanoate <=> (S)-3-Methyl-2-oxopentanoic acid + H2O (R05070, EC 4.2.1.9). Catalysed by dihydroxy-acid dehydratase: ECBD_4268.
(10) (S)-3-Methyl-2-oxopentanoic acid <=> L-Isoleucine. L-Isoleucine + 2-Oxoglutarate <=> (S)-3-Methyl-2-oxopentanoic acid + L-Glutamate (R02199, EC 2.6.1.42). Catalysed by branched-chain amino acid aminotransferase: ECBD_4269.

## Lysine biosynthesis, succinyl-DAP pathway, aspartate => lysine (module M00016, complete in this genome)
(1) L-Aspartate => 4-Phospho-L-aspartate. ATP + L-Aspartate <=> ADP + 4-Phospho-L-aspartate (R00480, EC 2.7.2.4). Catalysed by aspartate kinase: ECBD_4013; bifunctional aspartokinase / homoserine dehydrogenase 1: ECBD_3616; bifunctional aspartokinase / homoserine dehydrogenase 2: ECBD_4083.
(2) 4-Phospho-L-aspartate => L-Aspartate 4-semialdehyde. L-Aspartate 4-semialdehyde + Orthophosphate + NADP+ <=> 4-Phospho-L-aspartate + NADPH + H+ (R02291, EC 1.2.1.11). Catalysed by aspartate-semialdehyde dehydrogenase: ECBD_0309.
(3) L-Aspartate 4-semialdehyde => (2S,4S)-4-Hydroxy-2,3,4,5-tetrahydrodipicolinate. L-Aspartate 4-semialdehyde + Pyruvate <=> (2S,4S)-4-Hydroxy-2,3,4,5-tetrahydrodipicolinate + H2O (R10147, EC 4.3.3.7). Catalysed by 4-hydroxy-tetrahydrodipicolinate synthase: ECBD_1211.
(4) (2S,4S)-4-Hydroxy-2,3,4,5-tetrahydrodipicolinate => 2,3,4,5-Tetrahydrodipicolinate. 2,3,4,5-Tetrahydrodipicolinate + NAD+ + H2O <=> (2S,4S)-4-Hydroxy-2,3,4,5-tetrahydrodipicolinate + NADH + H+ (R04198, EC 1.17.1.8). Catalysed by 4-hydroxy-tetrahydrodipicolinate reductase: ECBD_3585. Alternatively: 2,3,4,5-Tetrahydrodipicolinate + NADP+ + H2O <=> (2S,4S)-4-Hydroxy-2,3,4,5-tetrahydrodipicolinate + NADPH + H+ (R04199, EC 1.17.1.8). Catalysed by 4-hydroxy-tetrahydrodipicolinate reductase: ECBD_3585.
(5) 2,3,4,5-Tetrahydrodipicolinate => N-Succinyl-2-L-amino-6-oxoheptanedioate. Succinyl-CoA + 2,3,4,5-Tetrahydrodipicolinate + H2O <=> CoA + N-Succinyl-2-L-amino-6-oxoheptanedioate (R04365, EC 2.3.1.117). Catalysed by 2,3,4,5-tetrahydropyridine-2,6-dicarboxylate N-succinyltransferase: ECBD_3453.
(6) N-Succinyl-2-L-amino-6-oxoheptanedioate => N-Succinyl-LL-2,6-diaminoheptanedioate. N-Succinyl-LL-2,6-diaminoheptanedioate + 2-Oxoglutarate <=> N-Succinyl-2-L-amino-6-oxoheptanedioate + L-Glutamate (R04475, EC 2.6.1.17). Catalysed by acetylornithine/N-succinyldiaminopimelate aminotransferase: ECBD_0389.
(7) N-Succinyl-LL-2,6-diaminoheptanedioate => LL-2,6-Diaminoheptanedioate. N-Succinyl-LL-2,6-diaminoheptanedioate + H2O <=> Succinate + LL-2,6-Diaminoheptanedioate (R02734, EC 3.5.1.18). Catalysed by succinyl-diaminopimelate desuccinylase: ECBD_1218.
(8) LL-2,6-Diaminoheptanedioate <=> meso-2,6-Diaminoheptanedioate (R02735, EC 5.1.1.7). Catalysed by diaminopimelate epimerase: ECBD_4232.
(9) meso-2,6-Diaminoheptanedioate => L-Lysine. meso-2,6-Diaminoheptanedioate <=> L-Lysine + CO2 (R00451, EC 4.1.1.20). Catalysed by diaminopimelate decarboxylase: ECBD_0886.

## Methionine biosynthesis, aspartate => homoserine => methionine (module M00017, complete in this genome)
(1) L-Aspartate => 4-Phospho-L-aspartate. Reaction R00480 (ECBD_4013, ECBD_3616, ECBD_4083), as in step 1 of module M00016.
(2) 4-Phospho-L-aspartate => L-Aspartate 4-semialdehyde. Reaction R02291 (ECBD_0309), as in step 2 of module M00016.
(3) L-Aspartate 4-semialdehyde => L-Homoserine. L-Homoserine + NAD+ <=> L-Aspartate 4-semialdehyde + NADH + H+ (R01773, EC 1.1.1.3). Catalysed by bifunctional aspartokinase / homoserine dehydrogenase 1: ECBD_3616; bifunctional aspartokinase / homoserine dehydrogenase 2: ECBD_4083. Alternatively: L-Homoserine + NADP+ <=> L-Aspartate 4-semialdehyde + NADPH + H+ (R01775, EC 1.1.1.3). Catalysed by bifunctional aspartokinase / homoserine dehydrogenase 1: ECBD_3616; bifunctional aspartokinase / homoserine dehydrogenase 2: ECBD_4083.
(4) L-Homoserine => O-Succinyl-L-homoserine. Succinyl-CoA + L-Homoserine <=> CoA + O-Succinyl-L-homoserine (R01777, EC 2.3.1.46). Catalysed by homoserine O-succinyltransferase/O-acetyltransferase: ECBD_4024.
(5) O-Succinyl-L-homoserine => L-Cystathionine. O-Succinyl-L-homoserine + L-Cysteine <=> L-Cystathionine + Succinate (R03260, EC 2.5.1.48). Catalysed by cystathionine gamma-synthase: ECBD_4084.
(6) From the product of step 3: L-Homoserine => O-Phospho-L-homoserine. ATP + L-Homoserine <=> ADP + O-Phospho-L-homoserine (R01771, EC 2.7.1.39). Catalysed by homoserine kinase: ECBD_3615.
(7) O-Phospho-L-homoserine => L-Cystathionine. Reaction R13363. No gene is listed for this step.
(8) L-Cystathionine => L-Homocysteine. L-Cystathionine + H2O <=> L-Homocysteine + Ammonia + Pyruvate (R01286, EC 4.4.1.13). Catalysed by cysteine-S-conjugate beta-lyase: ECBD_0732; cysteine-S-conjugate beta-lyase: ECBD_2023.
(9) L-Homocysteine => L-Methionine. 5-Methyltetrahydrofolate + L-Homocysteine <=> Tetrahydrofolate + L-Methionine (R00946, EC 2.1.1.13). Catalysed by 5-methyltetrahydrofolate--homocysteine methyltransferase: ECBD_4018. Alternatively: 5-Methyltetrahydropteroyltri-L-glutamate + L-Homocysteine <=> Tetrahydropteroyltri-L-glutamate + L-Methionine (R04405, EC 2.1.1.14). Catalysed by 5-methyltetrahydropteroyltriglutamate--homocysteine methyltransferase: ECBD_4209.

## Histidine biosynthesis, PRPP => histidine (module M00026, complete in this genome)
(1) 5-Phospho-alpha-D-ribose 1-diphosphate => 1-(5-Phospho-D-ribosyl)-ATP. 1-(5-Phospho-D-ribosyl)-ATP + Diphosphate <=> ATP + 5-Phospho-alpha-D-ribose 1-diphosphate (R01071, EC 2.4.2.17). Catalysed by ATP phosphoribosyltransferase: ECBD_1640.
(2) 1-(5-Phospho-D-ribosyl)-ATP => Phosphoribosyl-AMP. 1-(5-Phospho-D-ribosyl)-ATP + H2O <=> Phosphoribosyl-AMP + Diphosphate (R04035, EC 3.6.1.31). Catalysed by phosphoribosyl-AMP cyclohydrolase / phosphoribosyl-ATP pyrophosphohydrolase: ECBD_1633.
(3) Phosphoribosyl-AMP => 5-(5-Phospho-D-ribosylaminoformimino)-1-(5-phosphoribosyl)-imidazole-4-carboxamide. Phosphoribosyl-AMP + H2O <=> 5-(5-Phospho-D-ribosylaminoformimino)-1-(5-phosphoribosyl)-imidazole-4-carboxamide (R04037, EC 3.5.4.19). Catalysed by phosphoribosyl-AMP cyclohydrolase / phosphoribosyl-ATP pyrophosphohydrolase: ECBD_1633.
(4) 5-(5-Phospho-D-ribosylaminoformimino)-1-(5-phosphoribosyl)-imidazole-4-carboxamide <=> N-(5'-Phospho-D-1'-ribulosylformimino)-5-amino-1-(5''-phospho-D-ribosyl)-4-imidazolecarboxamide (R04640, EC 5.3.1.16). Catalysed by phosphoribosylformimino-5-aminoimidazole carboxamide ribotide isomerase: ECBD_1635.
(5) N-(5'-Phospho-D-1'-ribulosylformimino)-5-amino-1-(5''-phospho-D-ribosyl)-4-imidazolecarboxamide => D-erythro-1-(Imidazol-4-yl)glycerol 3-phosphate. N-(5'-Phospho-D-1'-ribulosylformimino)-5-amino-1-(5''-phospho-D-ribosyl)-4-imidazolecarboxamide + L-Glutamine <=> D-erythro-1-(Imidazol-4-yl)glycerol 3-phosphate + 1-(5'-Phosphoribosyl)-5-amino-4-imidazolecarboxamide + L-Glutamate (R04558, EC 4.3.2.10). Catalysed by imidazole glycerol-phosphate synthase subunit HisF: ECBD_1634; imidazole glycerol-phosphate synthase subunit HisH: ECBD_1636.
(6) D-erythro-1-(Imidazol-4-yl)glycerol 3-phosphate => 3-(Imidazol-4-yl)-2-oxopropyl phosphate. D-erythro-1-(Imidazol-4-yl)glycerol 3-phosphate <=> 3-(Imidazol-4-yl)-2-oxopropyl phosphate + H2O (R03457, EC 4.2.1.19). Catalysed by imidazoleglycerol-phosphate dehydratase / histidinol-phosphatase: ECBD_1637.
(7) 3-(Imidazol-4-yl)-2-oxopropyl phosphate => L-Histidinol phosphate. L-Histidinol phosphate + 2-Oxoglutarate <=> 3-(Imidazol-4-yl)-2-oxopropyl phosphate + L-Glutamate (R03243, EC 2.6.1.9). Catalysed by histidinol-phosphate aminotransferase: ECBD_1638.
(8) L-Histidinol phosphate => L-Histidinol. L-Histidinol phosphate + H2O <=> L-Histidinol + Orthophosphate (R03013, EC 3.1.3.15). Catalysed by imidazoleglycerol-phosphate dehydratase / histidinol-phosphatase: ECBD_1637.
(9) L-Histidinol => L-Histidinal. L-Histidinol + NAD+ <=> L-Histidinal + NADH + H+ (R03012, EC 1.1.1.23). Catalysed by histidinol dehydrogenase: ECBD_1639.
(10) L-Histidinal => L-Histidine. L-Histidinal + H2O + NAD+ <=> L-Histidine + NADH + H+ (R01163, EC 1.1.1.23). Catalysed by histidinol dehydrogenase: ECBD_1639.

## Shikimate pathway, phosphoenolpyruvate + erythrose-4P => chorismate (module M00022, complete in this genome)
(1) Phosphoenolpyruvate + D-Erythrose 4-phosphate => 2-Dehydro-3-deoxy-D-arabino-heptonate 7-phosphate. Phosphoenolpyruvate + D-Erythrose 4-phosphate + H2O <=> 2-Dehydro-3-deoxy-D-arabino-heptonate 7-phosphate + Orthophosphate (R01826, EC 2.5.1.54). Catalysed by 3-deoxy-7-phosphoheptulonate synthase: ECBD_1085, ECBD_1941, ECBD_2913.
(2) 2-Dehydro-3-deoxy-D-arabino-heptonate 7-phosphate => 3-Dehydroquinate. 2-Dehydro-3-deoxy-D-arabino-heptonate 7-phosphate <=> 3-Dehydroquinate + Orthophosphate (R03083, EC 4.2.3.4). Catalysed by 3-dehydroquinate synthase: ECBD_0358.
(3) 3-Dehydroquinate => 3-Dehydroshikimate. 3-Dehydroquinate <=> 3-Dehydroshikimate + H2O (R03084, EC 4.2.1.10). Catalysed by 3-dehydroquinate dehydratase I: ECBD_1953.
(4) 3-Dehydroshikimate => Shikimate. Shikimate + NADP+ <=> 3-Dehydroshikimate + NADPH + H+ (R02413, EC 1.1.1.25). Catalysed by shikimate dehydrogenase: ECBD_0470.
(5) Shikimate => Shikimate 3-phosphate. ATP + Shikimate <=> ADP + Shikimate 3-phosphate (R02412, EC 2.7.1.71). Catalysed by shikimate kinase: ECBD_0357, ECBD_3276.
(6) Shikimate 3-phosphate => 5-O-(1-Carboxyvinyl)-3-phosphoshikimate. Phosphoenolpyruvate + Shikimate 3-phosphate <=> Orthophosphate + 5-O-(1-Carboxyvinyl)-3-phosphoshikimate (R03460, EC 2.5.1.19). Catalysed by 3-phosphoshikimate 1-carboxyvinyltransferase: ECBD_2687.
(7) 5-O-(1-Carboxyvinyl)-3-phosphoshikimate => Chorismate. 5-O-(1-Carboxyvinyl)-3-phosphoshikimate <=> Chorismate + Orthophosphate (R01714, EC 4.2.3.5). Catalysed by chorismate synthase: ECBD_1330.

## Tryptophan biosynthesis, chorismate => tryptophan (module M00023, complete in this genome)
(1) Chorismate => Anthranilate. Chorismate + Ammonia <=> Anthranilate + Pyruvate + H2O (R00985, EC 4.1.3.27). Catalysed by anthranilate synthase component I: ECBD_2358; anthranilate synthase/phosphoribosyltransferase: ECBD_2359. Alternatively: Chorismate + L-Glutamine <=> Anthranilate + Pyruvate + L-Glutamate (R00986, EC 4.1.3.27). Catalysed by anthranilate synthase component I: ECBD_2358; anthranilate synthase/phosphoribosyltransferase: ECBD_2359.
(2) Anthranilate => N-(5-Phospho-D-ribosyl)anthranilate. N-(5-Phospho-D-ribosyl)anthranilate + Diphosphate <=> Anthranilate + 5-Phospho-alpha-D-ribose 1-diphosphate (R01073, EC 2.4.2.18). Catalysed by anthranilate synthase/phosphoribosyltransferase: ECBD_2359.
(3) N-(5-Phospho-D-ribosyl)anthranilate <=> 1-(2-Carboxyphenylamino)-1-deoxy-D-ribulose 5-phosphate (R03509, EC 5.3.1.24). Catalysed by indole-3-glycerol phosphate synthase / phosphoribosylanthranilate isomerase: ECBD_2360.
(4) 1-(2-Carboxyphenylamino)-1-deoxy-D-ribulose 5-phosphate => Indoleglycerol phosphate. 1-(2-Carboxyphenylamino)-1-deoxy-D-ribulose 5-phosphate <=> Indoleglycerol phosphate + CO2 + H2O (R03508, EC 4.1.1.48). Catalysed by indole-3-glycerol phosphate synthase / phosphoribosylanthranilate isomerase: ECBD_2360.
(5) Indoleglycerol phosphate => L-Tryptophan. L-Serine + Indoleglycerol phosphate <=> L-Tryptophan + D-Glyceraldehyde 3-phosphate + H2O (R02722, EC 4.2.1.20). Catalysed by tryptophan synthase alpha chain: ECBD_2362; tryptophan synthase beta chain: ECBD_2361.

## Glycolysis, core module involving three-carbon compounds (module M00002, complete in this genome)
(1) Glycerone phosphate <=> D-Glyceraldehyde 3-phosphate. D-Glyceraldehyde 3-phosphate <=> Glycerone phosphate (R01015, EC 5.3.1.1). Catalysed by triosephosphate isomerase (TIM): ECBD_4105.
(2) D-Glyceraldehyde 3-phosphate <=> 3-Phospho-D-glyceroyl phosphate. D-Glyceraldehyde 3-phosphate + Orthophosphate + NAD+ <=> 3-Phospho-D-glyceroyl phosphate + NADH + H+ (R01061, EC 1.2.1.12). Catalysed by glyceraldehyde 3-phosphate dehydrogenase (phosphorylating): ECBD_1865, ECBD_2224.
(3) 3-Phospho-D-glyceroyl phosphate <=> 3-Phospho-D-glycerate. ATP + 3-Phospho-D-glycerate <=> ADP + 3-Phospho-D-glyceroyl phosphate (R01512, EC 2.7.2.3). Catalysed by phosphoglycerate kinase: ECBD_0812.
(4) 3-Phospho-D-glycerate <=> 2-Phospho-D-glycerate. 2-Phospho-D-glycerate <=> 3-Phospho-D-glycerate (R01518, EC 5.4.2.11, 5.4.2.12). Catalysed by 2,3-bisphosphoglycerate-dependent phosphoglycerate mutase: ECBD_2912; 2,3-bisphosphoglycerate-independent phosphoglycerate mutase: ECBD_0113; 2,3-bisphosphoglycerate-dependent phosphoglycerate mutase: ECBD_3625.
(5) 2-Phospho-D-glycerate <=> Phosphoenolpyruvate. 2-Phospho-D-glycerate <=> Phosphoenolpyruvate + H2O (R00658, EC 4.2.1.11). Catalysed by enolase 1/2/3: ECBD_0950.
(6) Phosphoenolpyruvate => Pyruvate. ATP + Pyruvate <=> ADP + Phosphoenolpyruvate (R00200, EC 2.7.1.40). Catalysed by pyruvate kinase: ECBD_1784, ECBD_1969.

## Ornithine biosynthesis, glutamate => ornithine (module M00028, complete in this genome)
(1) L-Glutamate => N-Acetyl-L-glutamate. Acetyl-CoA + L-Glutamate <=> CoA + N-Acetyl-L-glutamate (R00259, EC 2.3.1.1). Catalysed by amino-acid N-acetyltransferase: ECBD_0907.
(2) N-Acetyl-L-glutamate => N-Acetyl-L-glutamate 5-phosphate. ATP + N-Acetyl-L-glutamate <=> ADP + N-Acetyl-L-glutamate 5-phosphate (R02649, EC 2.7.2.8). Catalysed by acetylglutamate kinase: ECBD_4065.
(3) N-Acetyl-L-glutamate 5-phosphate => N-Acetyl-L-glutamate 5-semialdehyde. N-Acetyl-L-glutamate 5-semialdehyde + Orthophosphate + NADP+ <=> N-Acetyl-L-glutamate 5-phosphate + NADPH + H+ (R03443, EC 1.2.1.38). Catalysed by N-acetyl-gamma-glutamyl-phosphate reductase: ECBD_4066.
(4) N-Acetyl-L-glutamate 5-semialdehyde => N-Acetylornithine. N-Acetylornithine + 2-Oxoglutarate <=> N-Acetyl-L-glutamate 5-semialdehyde + L-Glutamate (R02283, EC 2.6.1.11). Catalysed by acetylornithine/N-succinyldiaminopimelate aminotransferase: ECBD_0389.
(5) N-Acetylornithine => L-Ornithine. N-Acetylornithine + H2O <=> Acetate + L-Ornithine (R00669, EC 3.5.1.16). Catalysed by acetylornithine deacetylase: ECBD_4067.

## Pentose phosphate pathway, non-oxidative phase, fructose-6P => ribose-5P (module M00007, complete in this genome)
(1) D-Fructose 6-phosphate + D-Glyceraldehyde 3-phosphate <=> D-Erythrose 4-phosphate + D-Xylulose 5-phosphate (R01067, EC 2.2.1.1). Catalysed by transketolase: ECBD_0803, ECBD_1225.
(2) D-Erythrose 4-phosphate + D-Fructose 6-phosphate <=> Sedoheptulose 7-phosphate + D-Glyceraldehyde 3-phosphate. Sedoheptulose 7-phosphate + D-Glyceraldehyde 3-phosphate <=> D-Erythrose 4-phosphate + D-Fructose 6-phosphate (R08575, EC 2.2.1.2). Catalysed by transaldolase: ECBD_1226, ECBD_3610.
(3) Sedoheptulose 7-phosphate + D-Glyceraldehyde 3-phosphate <=> D-Ribose 5-phosphate + D-Xylulose 5-phosphate (R01641, EC 2.2.1.1). Catalysed by transketolase: ECBD_0803, ECBD_1225.
(4) D-Xylulose 5-phosphate <=> D-Ribulose 5-phosphate. D-Ribulose 5-phosphate <=> D-Xylulose 5-phosphate (R01529, EC 5.1.3.1). Catalysed by ribulose-phosphate 3-epimerase: ECBD_0361.
(5) D-Ribulose 5-phosphate <=> D-Ribose 5-phosphate. D-Ribose 5-phosphate <=> D-Ribulose 5-phosphate (R01056, EC 5.3.1.6). Catalysed by ribose 5-phosphate isomerase A: ECBD_0824; ribose 5-phosphate isomerase B: ECBD_3940.

## Serine biosynthesis, glycerate-3P => serine (module M00020, complete in this genome)
(1) 3-Phospho-D-glycerate <=> 3-Phosphonooxypyruvate. 3-Phospho-D-glycerate + NAD+ <=> 3-Phosphonooxypyruvate + NADH + H+ (R01513, EC 1.1.1.95). Catalysed by D-3-phosphoglycerate dehydrogenase / 2-oxoglutarate reductase: ECBD_0825.
(2) 3-Phosphonooxypyruvate <=> O-Phospho-L-serine. O-Phospho-L-serine + 2-Oxoglutarate <=> 3-Phosphonooxypyruvate + L-Glutamate (R04173, EC 2.6.1.52). Catalysed by phosphoserine aminotransferase: ECBD_2688.
(3) O-Phospho-L-serine => L-Serine. O-Phospho-L-serine + H2O <=> L-Serine + Orthophosphate (R00582, EC 3.1.3.3). Catalysed by phosphoserine phosphatase: ECBD_3632.

## Phenylalanine biosynthesis, chorismate => phenylpyruvate => phenylalanine (module M00024, complete in this genome)
(1) Chorismate <=> Prephenate (R01715, EC 5.4.99.5). Catalysed by chorismate mutase / prephenate dehydratase: ECBD_1087; chorismate mutase / prephenate dehydrogenase: ECBD_1086.
(2) Prephenate => Phenylpyruvate. Prephenate <=> Phenylpyruvate + H2O + CO2 (R01373, EC 4.2.1.51). Catalysed by chorismate mutase / prephenate dehydratase: ECBD_1087.
(3) Phenylpyruvate => L-Phenylalanine. L-Phenylalanine + 2-Oxoglutarate <=> Phenylpyruvate + L-Glutamate (R00694, EC 2.6.1.1, 2.6.1.57, 2.6.1.9). Catalysed by aspartate aminotransferase: ECBD_2667; histidinol-phosphate aminotransferase: ECBD_1638; aromatic-amino-acid transaminase: ECBD_3979.

## Tyrosine biosynthesis, chorismate => HPP => tyrosine (module M00025, complete in this genome)
(1) Chorismate => Prephenate. Reaction R01715 (ECBD_1087, ECBD_1086), as in step 1 of module M00024.
(2) Prephenate => 3-(4-Hydroxyphenyl)pyruvate. Prephenate + NAD+ <=> 3-(4-Hydroxyphenyl)pyruvate + CO2 + NADH + H+ (R01728, EC 1.3.1.12). Catalysed by chorismate mutase / prephenate dehydrogenase: ECBD_1086.
(3) 3-(4-Hydroxyphenyl)pyruvate => L-Tyrosine. L-Tyrosine + 2-Oxoglutarate <=> 3-(4-Hydroxyphenyl)pyruvate + L-Glutamate (R00734, EC 2.6.1.1, 2.6.1.57, 2.6.1.9). Catalysed by aspartate aminotransferase: ECBD_2667; histidinol-phosphate aminotransferase: ECBD_1638; aromatic-amino-acid transaminase: ECBD_3979.

## Citrate cycle, first carbon oxidation, oxaloacetate => 2-oxoglutarate (module M00010, complete in this genome)
(1) Oxaloacetate + Acetyl-CoA => Citrate. Citrate + CoA <=> Acetyl-CoA + H2O + Oxaloacetate (R00351, EC 2.3.3.1, 2.3.3.5). Catalysed by citrate synthase: ECBD_2941; 2-methylcitrate synthase: ECBD_3324.
(2) Citrate => Isocitrate. Citrate <=> cis-Aconitate + H2O (R01325, EC 4.2.1.3). Catalysed by aconitate hydratase 2 / 2-methylisocitrate dehydratase: ECBD_3501; aconitate hydratase A / 2-methylisocitrate dehydratase: ECBD_2343. Then: Isocitrate <=> cis-Aconitate + H2O (R01900, EC 4.2.1.3). Catalysed by aconitate hydratase 2 / 2-methylisocitrate dehydratase: ECBD_3501; aconitate hydratase A / 2-methylisocitrate dehydratase: ECBD_2343. Alternatively: Citrate <=> Isocitrate (R01324, EC 4.2.1.3). Catalysed by aconitate hydratase 2 / 2-methylisocitrate dehydratase: ECBD_3501; aconitate hydratase A / 2-methylisocitrate dehydratase: ECBD_2343.
(3) Isocitrate => 2-Oxoglutarate. Isocitrate + NADP+ <=> Oxalosuccinate + NADPH + H+ (R01899, EC 1.1.1.42). Catalysed by isocitrate dehydrogenase: ECBD_2463. Then: Oxalosuccinate <=> 2-Oxoglutarate + CO2 (R00268, EC 1.1.1.42). Catalysed by isocitrate dehydrogenase: ECBD_2463. Alternatively: Isocitrate + NADP+ <=> 2-Oxoglutarate + CO2 + NADPH + H+ (R00267, EC 1.1.1.42). Catalysed by isocitrate dehydrogenase: ECBD_2463.

## Proline biosynthesis, glutamate => proline (module M00015, complete in this genome)
(1) L-Glutamate => L-Glutamyl 5-phosphate. ATP + L-Glutamate <=> ADP + L-Glutamyl 5-phosphate (R00239, EC 2.7.2.11). Catalysed by glutamate 5-kinase: ECBD_3377.
(2) L-Glutamyl 5-phosphate => L-Glutamate 5-semialdehyde. L-Glutamate 5-semialdehyde + Orthophosphate + NADP+ <=> L-Glutamyl 5-phosphate + NADPH + H+ (R03313, EC 1.2.1.41). Catalysed by glutamate-5-semialdehyde dehydrogenase: ECBD_3376.
(3) L-Glutamate 5-semialdehyde => (S)-1-Pyrroline-5-carboxylate. L-Glutamate 5-semialdehyde <=> (S)-1-Pyrroline-5-carboxylate + H2O (R03314). Non-enzymatic.
(4) (S)-1-Pyrroline-5-carboxylate => L-Proline. L-Proline + NADP+ <=> (S)-1-Pyrroline-5-carboxylate + NADPH + H+ (R01251, EC 1.5.1.2). Catalysed by pyrroline-5-carboxylate reductase: ECBD_3278.

## Arginine biosynthesis, ornithine => arginine (module M00844, complete in this genome)
(1) Carbamoyl phosphate + L-Ornithine => L-Citrulline. Carbamoyl phosphate + L-Ornithine <=> Orthophosphate + L-Citrulline (R01398, EC 2.1.3.3). Catalysed by ornithine carbamoyltransferase: ECBD_3782.
(2) L-Citrulline + L-Aspartate => N-(L-Arginino)succinate. ATP + L-Citrulline + L-Aspartate <=> AMP + Diphosphate + N-(L-Arginino)succinate (R01954, EC 6.3.4.5). Catalysed by argininosuccinate synthase: ECBD_0569.
(3) N-(L-Arginino)succinate => L-Arginine + Fumarate. N-(L-Arginino)succinate <=> Fumarate + L-Arginine (R01086, EC 4.3.2.1). Catalysed by argininosuccinate lyase: ECBD_4064.

## Cysteine biosynthesis, serine => cysteine (module M00021, complete in this genome)
(1) L-Serine => O-Acetyl-L-serine. L-Serine + Acetyl-CoA <=> O-Acetyl-L-serine + CoA (R00586, EC 2.3.1.30). Catalysed by serine O-acetyltransferase: ECBD_0118.
(2) O-Acetyl-L-serine + Hydrogen sulfide => L-Cysteine. O-Acetyl-L-serine + Hydrogen sulfide <=> L-Cysteine + Acetate (R00897, EC 2.5.1.47). Catalysed by cysteine synthase: ECBD_1267.

## Isoleucine biosynthesis, pyruvate => 2-oxobutanoate (module M00535, partly present)
(1) Pyruvate => (R)-2-Methylmalate. Reaction R07399. No gene is listed for this step.
(2) (R)-2-Methylmalate => 2-Methylmaleate. (R)-2-Methylmalate <=> 2-Methylmaleate + H2O (R03896, EC 4.2.1.35). Catalysed by 3-isopropylmalate/(R)-2-methylmalate dehydratase large subunit: ECBD_3544; 3-isopropylmalate/(R)-2-methylmalate dehydratase small subunit: ECBD_3545.
(3) 2-Methylmaleate => D-erythro-3-Methylmalate. 2-Methylmaleate + H2O <=> D-erythro-3-Methylmalate (R03898, EC 4.2.1.35). Catalysed by 3-isopropylmalate/(R)-2-methylmalate dehydratase large subunit: ECBD_3544; 3-isopropylmalate/(R)-2-methylmalate dehydratase small subunit: ECBD_3545.
(4) D-erythro-3-Methylmalate => 2-Oxobutanoate. 2-Oxobutanoate + CO2 + NADH + H+ <=> D-erythro-3-Methylmalate + NAD+ (R00994, EC 1.1.1.85). Catalysed by 3-isopropylmalate dehydrogenase: ECBD_3543.

## Cysteine biosynthesis, methionine => cysteine (module M00609, partly present)
(1) L-Methionine => S-Adenosyl-L-methionine. Orthophosphate + Diphosphate + S-Adenosyl-L-methionine <=> ATP + L-Methionine + H2O (R00177, EC 2.5.1.6). Catalysed by S-adenosylmethionine synthetase: ECBD_0798.
(2) S-Adenosyl-L-methionine => S-Adenosyl-L-homocysteine. Reaction R10404. No gene is listed for this step.
(3) S-Adenosyl-L-homocysteine => S-Ribosyl-L-homocysteine. S-Adenosyl-L-homocysteine + H2O <=> S-Ribosyl-L-homocysteine + Adenine (R00194, EC 3.2.2.9). Catalysed by adenosylhomocysteine nucleosidase: ECBD_3459.
(4) S-Ribosyl-L-homocysteine => L-Homocysteine. S-Ribosyl-L-homocysteine <=> (S)-4,5-Dihydroxypentane-2,3-dione + L-Homocysteine (R01291, EC 4.4.1.21). Catalysed by S-ribosylhomocysteine lyase: ECBD_1033.
(5) L-Homocysteine => L-Cystathionine. Reaction R10305. No gene is listed for this step.
(6) L-Cystathionine => L-Cysteine. Reaction R01001. No gene is listed for this step.

## Formaldehyde assimilation, ribulose monophosphate pathway (module M00345, partly present)
(1) D-Ribulose 5-phosphate + Formaldehyde <=> D-arabino-Hex-3-ulose 6-phosphate. Reaction R05338. No gene is listed for this step.
(2) D-arabino-Hex-3-ulose 6-phosphate <=> D-Fructose 6-phosphate. Reaction R05339. No gene is listed for this step.
(3) D-Fructose 6-phosphate <=> D-Fructose 1,6-bisphosphate. ATP + D-Fructose 6-phosphate <=> ADP + D-Fructose 1,6-bisphosphate (R00756, EC 2.7.1.11). Catalysed by 6-phosphofructokinase 1: ECBD_4108; 6-phosphofructokinase 2: ECBD_1922.
(4) D-Fructose 1,6-bisphosphate <=> D-Glyceraldehyde 3-phosphate. D-Fructose 1,6-bisphosphate <=> Glycerone phosphate + D-Glyceraldehyde 3-phosphate (R01068, EC 4.1.2.13). Catalysed by fructose-bisphosphate aldolase, class II: ECBD_0813; fructose-bisphosphate aldolase, class I: ECBD_1560.

## Further reactions
- N-Acetyl-L-citrulline => L-Citrulline. N-Acetyl-L-citrulline + H2O <=> Acetate + L-Citrulline (R09107, EC 3.5.1.16). Catalysed by acetylornithine deacetylase: ECBD_4067.
- L-Threonine => 2-Oxobutanoate. L-Threonine <=> 2-Oxobutanoate + Ammonia (R00996, EC 4.3.1.19). Catalysed by threonine dehydratase: ECBD_0623, ECBD_4267.
- O-Phospho-L-homoserine => L-Threonine. O-Phospho-L-homoserine + H2O <=> L-Threonine + Orthophosphate (R01466, EC 4.2.3.1). Catalysed by threonine synthase: ECBD_3614.
- Prephenate => L-Arogenate. Oxaloacetate + L-Arogenate <=> L-Aspartate + Prephenate (R01731, EC 2.6.1.57). Catalysed by aromatic-amino-acid transaminase: ECBD_3979.
- L-Arogenate => L-Phenylalanine. L-Arogenate <=> L-Phenylalanine + H2O + CO2 (R00691, EC 4.2.1.51). Catalysed by chorismate mutase / prephenate dehydratase: ECBD_1087.
- D-Ribose 5-phosphate => 5-Phospho-alpha-D-ribose 1-diphosphate. ATP + D-Ribose 5-phosphate <=> AMP + 5-Phospho-alpha-D-ribose 1-diphosphate (R01049, EC 2.7.6.1). Catalysed by ribose-phosphate pyrophosphokinase: ECBD_2414.
- 3-Methyl-2-oxobutanoic acid => alpha-Isopropylmalate. alpha-Isopropylmalate + CoA <=> Acetyl-CoA + 3-Methyl-2-oxobutanoic acid + H2O (R01213, EC 2.3.3.13). Catalysed by 2-isopropylmalate synthase: ECBD_3542.
- alpha-Isopropylmalate => (2R,3S)-3-Isopropylmalate. (2R,3S)-3-Isopropylmalate <=> alpha-Isopropylmalate (R10170, EC 4.2.1.33). Catalysed by 3-isopropylmalate/(R)-2-methylmalate dehydratase large subunit: ECBD_3544; 3-isopropylmalate/(R)-2-methylmalate dehydratase small subunit: ECBD_3545.
- (2R,3S)-3-Isopropylmalate => 4-Methyl-2-oxopentanoate. (2R,3S)-3-Isopropylmalate + NAD+ <=> 4-Methyl-2-oxopentanoate + CO2 + NADH + H+ (R10052, EC 1.1.1.85). Catalysed by 3-isopropylmalate dehydrogenase: ECBD_3543.
- L-Aspartate <=> Oxaloacetate. L-Aspartate + 2-Oxoglutarate <=> Oxaloacetate + L-Glutamate (R00355, EC 2.6.1.1). Catalysed by aspartate aminotransferase: ECBD_2667.
- L-Aspartate => L-Asparagine. ATP + L-Aspartate + Ammonia <=> AMP + Diphosphate + L-Asparagine (R00483, EC 6.3.1.1). Catalysed by aspartate--ammonia ligase: ECBD_4288.
- L-Aspartate => L-Asparagine. ATP + L-Aspartate + L-Glutamine + H2O <=> AMP + Diphosphate + L-Asparagine + L-Glutamate (R00578, EC 6.3.5.4). Catalysed by asparagine synthase (glutamine-hydrolysing): ECBD_2988.
- L-Glutamate => L-Glutamine. ATP + L-Glutamate + Ammonia <=> ADP + Orthophosphate + L-Glutamine (R00253, EC 6.3.1.2). Catalysed by glutamine synthetase: ECBD_4157.
- L-Glutamine => L-Glutamate. 2 L-Glutamate + NADP+ <=> L-Glutamine + 2-Oxoglutarate + NADPH + H+ (R00114, EC 1.4.1.13). Catalysed by glutamate synthase (NADPH) large chain: ECBD_0530; glutamate synthase (NADPH) small chain: ECBD_0529.
- L-Threonine <=> Glycine. L-Threonine <=> Glycine + Acetaldehyde (R00751, EC 4.1.2.48). Catalysed by threonine aldolase: ECBD_2724.
- Glycine <=> L-Serine. 5,10-Methylenetetrahydrofolate + Glycine + H2O <=> Tetrahydrofolate + L-Serine (R00945, EC 2.1.2.1). Catalysed by glycine hydroxymethyltransferase: ECBD_1133.
- L-Serine => Pyruvate. L-Serine <=> Pyruvate + Ammonia (R00220, EC 4.3.1.17, 4.3.1.19). Catalysed by L-serine dehydratase: ECBD_0628, ECBD_0931, ECBD_1828; threonine dehydratase: ECBD_0623, ECBD_4267.
- 2-Oxoglutarate <=> L-Glutamate. L-Alanine + 2-Oxoglutarate <=> Pyruvate + L-Glutamate (R00258, EC 2.6.1.2). Catalysed by alanine-synthesizing transaminase: ECBD_1369.
- (S)-1-Pyrroline-5-carboxylate => L-Proline. L-Proline + NAD+ <=> (S)-1-Pyrroline-5-carboxylate + NADH + H+ (R01248, EC 1.5.1.2). Catalysed by pyrroline-5-carboxylate reductase: ECBD_3278.
- O-Phospho-L-serine => L-Cysteine. O-Phospho-L-serine + Hydrogen sulfide <=> L-Cysteine + Orthophosphate (R07274, EC 2.5.1.47). Catalysed by cysteine synthase: ECBD_1267.
- O-Acetyl-L-serine => S-Sulfo-L-cysteine. O-Acetyl-L-serine + Thiosulfate <=> S-Sulfo-L-cysteine + Acetate (R03132, EC 2.5.1.144). Catalysed by S-sulfo-L-cysteine synthase (O-acetyl-L-serine-dependent): ECBD_1260.
- L-Histidinol => L-Histidine. L-Histidinol + 2 NAD+ + H2O <=> L-Histidine + 2 NADH + 2 H+ (R01158, EC 1.1.1.23). Catalysed by histidinol dehydrogenase: ECBD_1639.
- L-Leucine <=> 4-Methyl-2-oxopentanoate. L-Leucine + 2-Oxoglutarate <=> 4-Methyl-2-oxopentanoate + L-Glutamate (R01090, EC 2.6.1.42). Catalysed by branched-chain amino acid aminotransferase: ECBD_4269.

## Modules complete in this genome
- Valine/isoleucine biosynthesis, pyruvate => valine / 2-oxobutanoate => isoleucine (M00019)
- Serine biosynthesis, glycerate-3P => serine (M00020)
- Cysteine biosynthesis, serine => cysteine (M00021)
- Shikimate pathway, phosphoenolpyruvate + erythrose-4P => chorismate (M00022)
- Tryptophan biosynthesis, chorismate => tryptophan (M00023)
- Phenylalanine biosynthesis, chorismate => phenylpyruvate => phenylalanine (M00024)
- Tyrosine biosynthesis, chorismate => HPP => tyrosine (M00025)
- Histidine biosynthesis, PRPP => histidine (M00026)
- Ornithine biosynthesis, glutamate => ornithine (M00028)
- Citrate cycle, first carbon oxidation, oxaloacetate => 2-oxoglutarate (M00010)
- Glycolysis, core module involving three-carbon compounds (M00002)
- PRPP biosynthesis, ribose-5P => PRPP (M00005)
- Pentose phosphate pathway, non-oxidative phase, fructose-6P => ribose-5P (M00007)
- Proline biosynthesis, glutamate => proline (M00015)
- Lysine biosynthesis, succinyl-DAP pathway, aspartate => lysine (M00016)
- Methionine biosynthesis, aspartate => homoserine => methionine (M00017)
- Threonine biosynthesis, aspartate => homoserine => threonine (M00018)
- Isoleucine biosynthesis, threonine => 2-oxobutanoate => isoleucine (M00570)
- Leucine biosynthesis, 2-oxoisovalerate => 2-oxoisocaproate (M00432)
- Arginine biosynthesis, ornithine => arginine (M00844)
